563192.3 (emmamglass/ProbioticsAndWomensHealth): Pentose phosphate pathway
Organism: Bilophila wadsworthia 3_1_6
20 reactions and 27 genes.
The model file names no subsystems; reactions are grouped by the subsystem or pathway that their identifiers have in BiGG, VMH, KEGG or MetaCyc, so a group may be only a fragment of its pathway.
The model names genes by KEGG entries, such as sth:STH565. These are probably homologs, not this organism's own genes.

reaction | equation | compartment | EC | gene rule | PMID
rxn00784_c: 2-Deoxy-D-Ribose-5-Phosphate Acetaldehyde-Lyase (D-Glyceraldehyde-3-Phosphate-Forming) | deoxyribose-5-phosphate <-> Acetaldehyde + Glyceraldehyde3-phosphate | cytosol | 4.1.2.4 | sth:STH565 or tid:Thein_0176 | -
rxn34273_c: Transketolase | D-Xylulose5-phosphate + alpha-D-Ribose 5-phosphate <-> Sedoheptulose7-phosphate + Glyceraldehyde3-phosphate | cytosol | 2.2.1.1 | dvu:DVU2530 or fpe:Ferpe_1233 or clb:Clo1100_2827 or apv:Apar_0129 | -
rxn27536_c: D-Fructose 6-phosphate:D-glyceraldehyde-3-phosphate glycolaldehyde transferase | D-Xylulose5-phosphate + D-Erythrose4-phosphate <-> Glyceraldehyde3-phosphate + 6-O-phosphonato-beta-D-fructofuranose | cytosol | 2.2.1.1 | dvu:DVU2530 or fpe:Ferpe_1233 or clb:Clo1100_2827 or apv:Apar_0129 | -
rxn01279_c: D-Gluconate:(acceptor) 2-oxidoreductase | GLCN + FAD <-> 2-Dehydro-D-gluconate + FADH2 | cytosol | 1.1.99.3 | gtl:EP073_10570 or gtl:EP073_10575 | -
rxn33469_c: Ribokinase | D-Ribose + ATP <-> ADP + H+ + ribose-5-phosphate | cytosol | 2.7.1.15 | sod:Sant_2358 or vga:BSQ33_03655 | -
rxn38284_c: 5-phosphoribose isomerase | ribose-5-phosphate <-> D-Ribulose5-phosphate | cytosol | 5.3.1.6 | dvm:DvMF_0481 or pcay:FRD00_24375 | -
rxn38009_c: Phosphogluconate Dehydrogenase (Decarboxylating) | 6-Phospho-D-gluconate + NADP <-> D-Ribulose5-phosphate + NADPH + CO2 | cytosol | 1.1.1.351, 1.1.1.44 | mkr:MKOR_00050 | -
rxn28146_c: Erythrose-4-Phosphate Epimerase | D-Ribulose5-phosphate <-> D-Xylulose5-phosphate | cytosol | 5.1.3.1 | dvu:DVU2531 | -
rxn38273_c: 5-phosphoribose pyrophosphorylase | ATP + ribose-5-phosphate <-> AMP + H+ + PRPP | cytosol | 2.7.6.1 | lir:LAW_00762 | -
rxn04651_c: ATP:ribose-1,5-bisphosphate phosphotransferase | Ribose 1,5-bisphosphate + ATP + H+ <-> ADP + PRPP | cytosol | 2.7.4.23 | dpg:DESPIGER_0620 or lhk:LHK_01589 | -
rxn01987_c: Deoxyribokinase | ADP + H+ + deoxyribose-5-phosphate <-> Thyminose + ATP | cytosol | 2.7.1.15 | sod:Sant_2358 or vga:BSQ33_03655 | -
rxn34226_c: Gluconokinase | ATP + GLCN <-> ADP + H+ + 6-Phospho-D-gluconate | cytosol | 2.7.1.12 | pstu:UIB01_10980 or psa:PST_2201 | -
rxn19018_c: 6-Phosphogluconolactonase | 6-phospho-D-glucono-1-5-lactone + H2O <-> H+ + 6-Phospho-D-gluconate | cytosol | 3.1.1.31 | dvu:DVU2313 | -
rxn34262_c: Phosphoglucomutase | Ribose 1-phosphate <-> alpha-D-Ribose 5-phosphate | cytosol | 5.4.2.2, 5.4.2.7 | lip:LI0674 or salx:SALLE_v1c03860 | -
rxn15220_c: ATP:2-dehydro-3-deoxy-D-gluconate 6-phosphotransferase | ATP + 2-keto-3-deoxygluconate <-> 2-Dehydro-3-deoxy-D-galactonate 6-phosphate + ADP + H+ | cytosol | 2.7.1.45 | llp:GH975_03455 | -
rxn14108_c: glyceraldehyde ferredoxin oxidoreductase | H2O + D-Glyceraldehyde + Oxidizedferredoxin <-> 3 H+ + Glycerate + Reducedferredoxin | cytosol | 1.2.7.5 | dfi:AXF13_12500 | -
rxn27876_c: ATP:(R)-glycerate 2-phosphotransferase | ATP + Glycerate <-> 2-Phospho-D-glycerate + ADP + H+ | cytosol | 2.7.1.-, 2.7.1.165, 2.7.1.31 | dvm:DvMF_2801 | -
rxn15633_c: D-glucose:ubiquinone oxidoreductase | Q + ALPHA-D-GLUCOSE <-> Gluconolactone + QH2 | cytosol | 1.1.5.2 | cko:CKO_00439 | -
rxn01109_c: beta-D-Glucose:NADP+ 1-oxoreductase | NADP + beta-D-Glucose <-> NADPH + H+ + Gluconolactone | cytosol | 1.1.1.119, 1.1.1.47 | beba:BWI17_07765 | -
rxn01108_c: beta-D-Glucose:NAD+ 1-oxoreductase | NAD + beta-D-Glucose <-> NADH + H+ + Gluconolactone | cytosol | 1.1.1.118, 1.1.1.47 | beba:BWI17_07765 | -